Cardiolipin Biosynthesis CL(22:6(4Z,7Z,10Z,13Z,16Z,19Z)/20:2(11Z,14Z)/20:5(5Z,8Z,11Z,14Z,17Z)/20:5(5Z,8Z,11Z,14Z,17Z)) (SMP0331709)

Organism: Mus musculus
Category: Metabolite Pathway / Metabolic

Summary:
Cardiolipin (CL) is an important component of the inner mitochondrial membrane where it constitutes about 20% of the total lipid composition. It is essential for the optimal function of numerous enzymes that are involved in mitochondrial energy metabolism (Wikipedia). Cardiolipin biosynthesis occurs mainly in the mitochondria, but there also exists an alternative synthesis route for CDP-diacylglycerol that takes place in the endoplasmic reticulum. This second route may supplement this pathway. All membrane-localized enzymes are coloured dark green in the image. First, dihydroxyacetone phosphate (or glycerone phosphate) from glycolysis is used by the cytosolic enzyme glycerol-3-phosphate dehydrogenase [NAD(+)] to synthesize sn-glycerol 3-phosphate. Second, the mitochondrial outer membrane enzyme glycerol-3-phosphate acyltransferase esterifies an acyl-group to the sn-1 position of sn-glycerol 3-phosphate to form 1-acyl-sn-glycerol 3-phosphate (lysophosphatidic acid or LPA). Third, the enzyme 1-acyl-sn-glycerol-3-phosphate acyltransferase converts LPA into phosphatidic acid (PA or 1,2-diacyl-sn-glycerol 3-phosphate) by esterifying an acyl-group to the sn-2 position of the glycerol backbone. PA is then transferred to the inner mitochondrial membrane to continue cardiolipin synthesis. Fourth, magnesium-dependent phosphatidate cytidylyltransferase catalyzes the conversion of PA into CDP-diacylglycerol. Fifth, CDP-diacylglycerol--glycerol-3-phosphate 3-phosphatidyltransferase synthesizes phosphatidylglycerophosphate (PGP). Sixth, phosphatidylglycerophosphatase and protein-tyrosine phosphatase dephosphorylates PGP to form phosphatidylglycerol (PG). Last, cardiolipin synthase catalyzes the synthesis of cardiolipin by transferring a phosphatidyl group from a second CDP-diacylglycerol to PG. It requires a divalent metal cation cofactor.

References:
PMID 3027100, PMID 3755721, PMID 3015943, PMID 1721057, PMID 16682971, PMID 16141072